# Linoleic acid metabolism - Cellulophaga baltica 18
KEGG pathway cbat00591
Organism: Cellulophaga baltica 18 (Prokaryotes > Bacteria > Bacteroidota > Cellulophaga)
The steps and any description are KEGG's general ones. This genome's genes are matched to them by orthology.
Class: Metabolism > Lipid metabolism

Reactions
Phosphatidylcholine => Linoleate. Phosphatidylcholine + H2O <=> 1-Acyl-sn-glycero-3-phosphocholine + Linoleate (R07064, EC 3.1.1.4). Catalysed by phospholipase A1/A2: M666_12035.
Linoleate => (6Z,9Z,12Z)-Octadecatrienoic acid. Linoleate + 2 Reduced ferredoxin + Oxygen + 2 H+ <=> (6Z,9Z,12Z)-Octadecatrienoic acid + 2 Oxidized ferredoxin + 2 H2O (R07063, EC 1.14.19.46). Catalysed by sn-1 linoleoyl-lipid 6-desaturase: M666_08605.
